AGORA2 Streptococcus agalactiae GB00904: Vitamin B2 metabolism
Organism: Streptococcus agalactiae GB00904
13 reactions and 15 genes.

- D-ribulose 5-phosphate(2-) → 3,4-dihydroxy-2-butanone 4-phosphate + Formate + H+ in the cytosol. 3,4-Dihydroxy-2-butanone-4-phosphate synthase (EC 4.1.99.12), encoded by 1154945.3.1974_6.peg.
- 4-(1-D-Ribitylamino)-5-aminouracil + 3,4-dihydroxy-2-butanone 4-phosphate → 6,7-Dimethyl-8-(1-D-ribityl)lumazine + 2 H2O + phosphate in the cytosol. riboflavin synthase (EC 2.5.1.9), encoded by 1154945.3.1975_8.peg.
- 2 6,7-Dimethyl-8-(1-D-ribityl)lumazine → 4-(1-D-Ribitylamino)-5-aminouracil + Riboflavin in the cytosol. riboflavin synthase (EC 2.5.1.9), encoded by 1154945.3.1973_10.peg.
- ATP + Riboflavin → ADP + FMN + H+ in the cytosol. Riboflavin Kinase (EC 2.7.1.26), encoded by 1154945.3.1016_19_17.peg.
- ATP + FMN + H+ → FAD + Diphosphate in the cytosol. FMN Adenylyltransferase (EC 2.7.7.2), encoded by 1154945.3.1016_19_17.peg.
- FMN + H+ + NADH → Reduced FMN + NAD+ in the cytosol. FMN reductase (EC 1.5.1.29), encoded by QOR44_RS05410 or WP_000766631.1.
- 2,5-Diamino-6-(ribosylamino)-4-(3H)-pyrimidinone 5-phosphate + H2O + H+ → 5-Amino-6-(5-phosphoribosylamino)uracil + Ammonium in the cytosol. diaminohydroxyphosphoribosylaminopryrimidine deaminase (25drapp) (EC 3.5.4.26), encoded by 1154945.3.1972_2_5.peg.
- 5-Amino-6-(5-phosphoribosylamino)uracil + H+ + NADPH → 5-Amino-6-(5-phosphoribitylamino)uracil + NADP+ in the cytosol. 5-amino-6-(5-phosphoribosylamino)uracil reductase (EC 1.1.1.193), encoded by 1154945.3.1972_2_5.peg.
- 5-Amino-6-(5-phosphoribitylamino)uracil + H2O → 4-(1-D-Ribitylamino)-5-aminouracil + phosphate in the cytosol. pyrimidine phosphatase (EC 3.1.3.-), no gene assigned.
- GTP + 3 H2O → 2,5-Diamino-6-hydroxy-4-(5-phosphoribosylamino)-pyrimidine + Formate + 2 H+ + Diphosphate in the cytosol. GTP cyclohydrolase II (EC 3.5.4.25), encoded by 1154945.3.1974_6.peg.
- 2,5-Diamino-6-hydroxy-4-(5-phosphoribosylamino)-pyrimidine + H2O + H+ → 5-Amino-6-(5-phosphoribosylamino)uracil + Ammonium in the cytosol. diaminohydroxyphosphoribosylaminopyrimidine deaminase (EC 3.5.4.26), encoded by SAG0354_RS112370 and SAG0354_RS112370.
- ATP + GTP → AMP + Guanosine 3-diphosphate 5-triphosphate + H+ in the cytosol. GTP diphosphokinase (EC 2.7.6.5), encoded by SAG0354_RS118695 or (SAG0354_RS113075 or WP_000449644.1 or SAG0354_RS121135 or QOR44_RS09180 or WP_000061344.1).
- H2O + NMN → phosphate + N-Ribosylnicotinamide in the cytosol. 5-Nucleotidase (dTMP) (EC 3.1.3.35, 3.1.3.5, 3.1.3.89), encoded by SAG0354_RS113095.